Vitamin B6 metabolism in an organism or community that the file does not name
Subsystem of E_coli_KTE31_388739.3_gf_def (MGXlab/DNNGIOR), a genome-scale metabolic model of an organism or community that the file does not name. It holds 6 reactions.
The model file names no subsystems; reactions are grouped by the subsystem or pathway that their identifiers have in BiGG, VMH, KEGG or MetaCyc, so a group may be only a fragment of its pathway.

- 4-(Phosphonooxy)-threonine + 2-Oxoglutarate <-> 2-Oxo-3-hydroxy-4-phosphobutanoate + L-Glutamate in the cytosol. O-Phospho-4-hydroxy-L-threonine:2-oxoglutarate aminotransferase (EC 2.6.1.52), no gene assigned.
- 3-Amino-2-oxopropyl phosphate + 1-deoxy-D-xylulose5-phosphate -> Pyridoxine phosphate + 2 H2O + Phosphate + H+ in the cytosol. pyridoxine 5'-phosphate synthase (EC 2.6.99.2), no gene assigned.
- Pyridoxine phosphate + O2 -> Pyridoxal phosphate + H2O2 in the cytosol. Pyridoxine 5-phosphate:oxygen oxidoreductase (deaminating) (EC 1.4.3.5), no gene assigned.
- H2O + 4-(Phosphonooxy)-threonine -> 4-Hydroxy-L-threonine + Phosphate in the cytosol. O-Phospho-4-hydroxy-L-threonine phospho-lyase (adding water) (EC 4.2.3.1), no gene assigned.
- 4-(Phosphonooxy)-threonine + NAD <-> 2-Amino-3-oxo-4-phosphonooxybutyrate + NADH + H+ in the cytosol. NAD-dependent threonine 4-phosphate dehydrogenase (EC 1.1.1.262), no gene assigned.
- Pyridoxamine phosphate + H2O + O2 -> Pyridoxal phosphate + NH3 + H2O2 in the cytosol. Pyridoxamine-5'-phosphate:oxygen oxidoreductase (deaminating) (EC 1.4.3.5), no gene assigned.